One subsystem of AGORA2 Escherichia coli KTE36, a genome-scale metabolic model of Escherichia coli KTE36, version 2.01: 20 reactions and 16 genes.

1. 1-deoxy-D-xylulose 5-phosphate synthase, EC 4.1.3.37
   Glyceraldehyde 3-phosphate + H+ + Pyruvate => CO2 + 1-deoxy-D-xylulose 5-phosphate  (cytosol)
   Genes: 1169353.3.732.peg
   MetaNetX MNXR55306

2. 1-deoxy-D-xylulose reductoisomerase, reversible, EC 1.1.1.267
   1-deoxy-D-xylulose 5-phosphate + H+ + NADPH <=> 2-C-methyl-D-erythritol 4-phosphate + NADP+  (cytosol)
   Genes: WG3_RS22565 or WP_000811923.1
   MetaNetX MNXR1818

3. 2-C-methyl-D-erythritol 4-phosphate cytidylyltransferase, EC 2.7.7.60
   2-C-methyl-D-erythritol 4-phosphate + CTP + H+ => 4-(cytidine 5-diphospho)-2-C-methyl-D-erythritol + Diphosphate  (cytosol)
   Genes: WP_000246132.1 or WG3_RS02995
   MetaNetX MNXR69431

4. 4-(cytidine 5-diphospho)-2-C-methyl-D-erythritol kinase, EC 2.7.1.148
   4-(cytidine 5-diphospho)-2-C-methyl-D-erythritol + ATP => 2-phospho-4-(cytidine 5-diphospho)-2-C-methyl-D-erythritol + ADP + H+  (cytosol)
   Genes: WG3_RS08875
   MetaNetX MNXR1102

5. 2-C-methyl-D-erythritol 2,4-cyclodiphosphate synthase, EC 4.6.1.12
   2-phospho-4-(cytidine 5-diphospho)-2-C-methyl-D-erythritol => 2-C-methyl-D-erythritol 2,4-cyclodiphosphate + CMP  (cytosol)
   Genes: WP_001219242.1 or WG3_RS03000
   MetaNetX MNXR3474

6. 2C-methyl-D-erythritol 2,4 cyclodiphosphate dehydratase, EC 1.17.7.1
   2-C-methyl-D-erythritol 2,4-cyclodiphosphate + NADH => 1-hydroxy-2-methyl-2-(E)-butenyl 4-diphosphate + H2O + NAD+  (cytosol)
   Genes: WG3_RS04095
   MetaNetX MNXR55700

7. 1-hydroxy-2-methyl-2-(E)-butenyl 4-diphosphate reductase (dmpp), EC 1.17.1.2
   1-hydroxy-2-methyl-2-(E)-butenyl 4-diphosphate + H+ + NADH => Dimethylallyl diphosphate + H2O + NAD+  (cytosol)
   Genes: WP_001166395.1 or WG3_RS23290
   MetaNetX MNXR68731

8. Dimethylallyl-diphosphate:aspulvinone-E dimethylallyltransferase
   Aspulvinone E + 2 Dimethylallyl diphosphate <=> Aspulvinone H + 2 Diphosphate  (cytosol)
   Genes: WG3_RS17640

9. 4-hydroxy-3-methylbut-2-enyl diphosphate reductase (NADP), reversible, EC 1.17.1.2
   1-hydroxy-2-methyl-2-(E)-butenyl 4-diphosphate + H+ + NADPH <=> Dimethylallyl diphosphate + H2O + NADP+  (cytosol)
   Genes: WG3_RS23290 or WP_001166395.1
   MetaNetX MNXR71767

10. dimethylallyl-diphosphate:leachianone-G 2-dimethylallyltransferase
   Dimethylallyl diphosphate + Leachianone G <=> Diphosphate + Sophoraflavanone G  (cytosol)
   Genes: WG3_RS24415

11. dimethylallyl-diphosphate:naringenin 8-dimethylallyltransferase
   Dimethylallyl diphosphate + Naringenin <=> Flavaprenin + Diphosphate  (cytosol)
   Genes: WG3_RS18325

12. 1-hydroxy-2-methyl-2-(E)-butenyl 4-diphosphate reductase (ipdp), EC 1.17.1.2
   1-hydroxy-2-methyl-2-(E)-butenyl 4-diphosphate + H+ + NADH => H2O + Isopentenyl diphosphate + NAD+  (cytosol)
   Genes: WG3_RS23290 or WP_001166395.1
   MetaNetX MNXR55660

13. geranylgeranyltranstransferase, EC 2.5.1.81
   2-trans,6-trans,10-trans-geranylgeranyl diphosphate(3-) + Isopentenyl diphosphate => all-trans-Pentaprenyl diphosphate + Diphosphate  (cytosol)
   Genes: WG3_RS00445
   MetaNetX MNXR71442

14. trans-pentaprenyltranstransferase, EC 2.5.1.90
   Isopentenyl diphosphate + all-trans-Pentaprenyl diphosphate => all-trans-Hexaprenyl diphosphate + Diphosphate  (cytosol)
   Genes: WG3_RS00445
   MetaNetX MNXR74519

15. trans-hexaprenyltranstransferase, EC 2.5.1.30
   all-trans-Hexaprenyl diphosphate + Isopentenyl diphosphate => all-trans-Heptaprenyl diphosphate + Diphosphate  (cytosol)
   Genes: WG3_RS00445
   MetaNetX MNXR69238

16. all-trans-Heptaprenyltransferase, EC 2.5.1.90
   all-trans-Heptaprenyl diphosphate + Isopentenyl diphosphate => all-trans-Octaprenyl diphosphate + Diphosphate  (cytosol)
   Genes: WG3_RS00445
   MetaNetX MNXR74518

17. prenyl transferase, EC 2.5.1.30
   Farnesyl diphosphate + 4 Isopentenyl diphosphate => all-trans-Heptaprenyl diphosphate + 4 Diphosphate  (cytosol)

18. isopentenyl-diphosphateNAD(P)+ oxidoreductase, EC 1.17.1.2
   1-hydroxy-2-methyl-2-(E)-butenyl 4-diphosphate + H+ + NADPH => H2O + Isopentenyl diphosphate + NADP+  (cytosol)
   Genes: WP_001166395.1 or WG3_RS23290
   MetaNetX MNXR57060

19. S-prenyl-L-cysteine:oxygen oxidoreductase
   H2O + O2 + Prenyl-L-cysteine => L-cysteine + Hydrogen peroxide + Prenal  (cytosol)
   Genes: WP_001295196.1

20. solanesyl-diphosphate:4-hydroxybenzoate nonaprenyltransferase
   4-hydroxybenzoate + all-trans-Nonaprenyl diphosphate; solanesyl diphosphate <=> Nonaprenyl-4-hydroxybenzoate + Diphosphate  (cytosol)
   Genes: WG3_RS17640

Subsystem: Terpenoid backbone biosynthesis